iFF708 (Sophlechim/Modelagem-in-silico-de-plataformas-microbianas-em-escala-gen-mica): Pyrimidine metabolism
Organism: Saccharomyces cerevisiae S288C
35 reactions and 24 genes.

1. Aspartate carbamoyltransferase (URA2_1), EC 2.1.3.2
   L-aspartate_C4H7NO4 + carbamoyl phosphate_CH4NO5P -> phosphate_H3O4P + N-carbamoyl-L-aspartate_C5H8N2O5  (cytosol)
   Genes: URA2

2. Dihydroorotase (URA4_), EC 3.5.2.3
   N-carbamoyl-L-aspartate_C5H8N2O5 <-> (S)-dihydroorotate_C5H6N2O4  (cytosol)
   Genes: URA4

3. Dihydroorotate dehydrogenase (PYRD), EC 1.3.3.1
   (S)-dihydroorotate_C5H6N2O4 [cytosol] + ubiquinone-9_C54H82O4 [mitochondrion] <-> orotate_C5H4N2O4 [cytosol] + ubiquinols_C14H20O4 [mitochondrion]
   Genes: URA1

4. Orotate phosphoribosyltransferase 1 (URA5), EC 2.4.2.10
   5-phospho-alpha-D-ribose 1-diphosphate_C5H13O14P3 + orotate_C5H4N2O4 <-> diphosphate_H4O7P2 + orotidine 5'-phosphate_C10H13N2O11P  (cytosol)
   Genes: URA5

5. Orotidine 5'-phosphate decarboxylase (URA3), EC 4.1.1.23
   orotidine 5'-phosphate_C10H13N2O11P -> UMP_C9H13N2O9P + CO2_CO2  (cytosol)
   Genes: URA3

6. Uridylate kinase (URA6_1), EC 2.7.4.-
   UMP_C9H13N2O9P + ATP_C10H16N5O13P3 <-> UDP_C9H14N2O12P2 + ADP_C10H15N5O10P2  (cytosol)
   Genes: URA6

7. Thymidylate kinase (CDC8), EC 2.7.4.9
   dTMP_C10H15N2O8P + ATP_C10H16N5O13P3 <-> dTDP_C10H16N2O11P2 + ADP_C10H15N5O10P2  (cytosol)
   Genes: CDC8

8. Cytidylate kinase (U17_), EC 2.7.4.14
   ATP_C10H16N5O13P3 + dCMP_C9H14N3O7P <-> ADP_C10H15N5O10P2 + dCDP_C9H15N3O10P2  (cytosol)

9. Cytidylate kinase (U18_), EC 2.7.4.14
   ATP_C10H16N5O13P3 + CMP_C9H14N3O8P <-> CDP_C9H15N3O11P2 + ADP_C10H15N5O10P2  (cytosol)

10. Orotate phosphoribosyltransferase 2 (URA10), EC 2.4.2.10
   5-phospho-alpha-D-ribose 1-diphosphate_C5H13O14P3 + orotate_C5H4N2O4 <-> diphosphate_H4O7P2 + orotidine 5'-phosphate_C10H13N2O11P  (cytosol)
   Genes: URA10

11. Dihydroorotate dehydrogenase (URA1_1), EC 1.3.3.1
   (S)-dihydroorotate_C5H6N2O4 + oxygen <-> hydrogen peroxide_H2O2 + orotate_C5H4N2O4  (cytosol)
   Genes: URA1

12. Purine nucleoside phosphorylase (PNP1_1), EC 2.4.2.1
   deoxyuridine_C9H12N2O5 + phosphate_H3O4P <-> uracil_C4H4N2O2 + 2-deoxyribose 1-phosphate_C5H11O7P  (cytosol)
   Genes: PNP1

13. Purine nucleoside phosphorylase (PNP1_2), EC 2.4.2.1
   phosphate_H3O4P + thymidine_C10H14N2O5 <-> thymine_C5H6N2O2 + 2-deoxyribose 1-phosphate_C5H11O7P  (cytosol)
   Genes: PNP1

14. tRNA pseudouridine synthase 3 (DEG1), EC 5.4.99.-
   uracil_C4H4N2O2 + D-ribose 5-phosphate_C5H11O8P <-> pseudouridine 5'-phosphate_C9H13N2O9P  (cytosol)
   Genes: DEG1

15. tRNA pseudouridine synthase 2 (PUS2), EC 5.4.99.-
   uracil_C4H4N2O2 + D-ribose 5-phosphate_C5H11O8P <-> pseudouridine 5'-phosphate_C9H13N2O9P  (cytosol)
   Genes: PUS2

16. tRNA pseudouridine synthase 1 (PUS1), EC 5.4.99.-
   uracil_C4H4N2O2 + D-ribose 5-phosphate_C5H11O8P <-> pseudouridine 5'-phosphate_C9H13N2O9P  (cytosol)
   Genes: PUS1

17. tRNA pseudouridine synthase 4 (PUS4), EC 5.4.99.-
   uracil_C4H4N2O2 + D-ribose 5-phosphate_C5H11O8P <-> pseudouridine 5'-phosphate_C9H13N2O9P  (cytosol)
   Genes: PUS4

18. Uracil phosphoribosyltransferase (FUR1), EC 2.4.2.9
   5-phospho-alpha-D-ribose 1-diphosphate_C5H13O14P3 + uracil_C4H4N2O2 -> diphosphate_H4O7P2 + UMP_C9H13N2O9P  (cytosol)
   Genes: FUR1

19. Uridine kinase (URK1_2), EC 2.7.1.48
   GTP_C10H16N5O14P3 + cytidine_C9H13N3O5 -> GDP_C10H15N5O11P2 + CMP_C9H14N3O8P  (cytosol)
   Genes: URK1

20. Thioredoxin reductase 2, mitochondrial (TRR2), EC 1.8.1.9
   thioredoxin disulfide_C6H7NO2S2R2 + NADPH_C21H30N7O17P3 -> thioredoxin dithiol_C6H9NO2S2R2 + NADP(+)_C21H28N7O17P3  (mitochondrion)
   Genes: TRR2

21. Thioredoxin reductase 1 (TRR1), EC 1.8.1.9
   NADPH_C21H30N7O17P3 + thioredoxin disulfide_C6H7NO2S2R2 -> NADP(+)_C21H28N7O17P3 + thioredoxin dithiol_C6H9NO2S2R2  (cytosol)
   Genes: TRR1

22. CTP synthase 1 (URA7_1), EC 6.3.4.2
   ATP_C10H16N5O13P3 + L-glutamine_C5H10N2O3 + UTP_C9H15N2O15P3 -> CTP_C9H16N3O14P3 + L-glutamate_C5H9NO4 + phosphate_H3O4P + ADP_C10H15N5O10P2  (cytosol)
   Genes: URA7

23. Cytidine deaminase (CDD1_2), EC 3.5.4.5
   deoxycytidine_C9H13N3O4 -> deoxyuridine_C9H12N2O5 + NH3_H3N  (cytosol)
   Genes: CDD1

24. Thymidine (deoxyuridine) kinase (U15_), EC 2.7.1.21
   deoxyuridine_C9H12N2O5 + ATP_C10H16N5O13P3 -> ADP_C10H15N5O10P2 + dUMP_C9H13N2O8P  (cytosol)

25. Thymidylate synthase (CDC21), EC 2.1.1.45
   5,10-methylenetetrahydrofolate_C20H23N7O6 + dUMP_C9H13N2O8P -> dTMP_C10H15N2O8P + dihydrofolate_C19H21N7O6  (cytosol)
   Genes: CDC21

26. Deoxycytidylate deaminase (DCD1_1), EC 3.5.4.12
   dCMP_C9H14N3O7P <-> NH3_H3N + dUMP_C9H13N2O8P  (cytosol)
   Genes: DCD1

27. CTP synthase 1 (URA7_2), EC 6.3.4.2
   NH3_H3N + ATP_C10H16N5O13P3 + UTP_C9H15N2O15P3 -> CTP_C9H16N3O14P3 + phosphate_H3O4P + ADP_C10H15N5O10P2  (cytosol)
   Genes: URA7

28. CTP synthase 2 (URA8_2), EC 6.3.4.2
   NH3_H3N + ATP_C10H16N5O13P3 + UTP_C9H15N2O15P3 -> CTP_C9H16N3O14P3 + phosphate_H3O4P + ADP_C10H15N5O10P2  (cytosol)
   Genes: URA8

29. Cytidine deaminase (CDD1_1), EC 3.5.4.5
   cytidine_C9H13N3O5 -> uridine_C9H12N2O6 + NH3_H3N  (cytosol)
   Genes: CDD1

30. Uridine kinase (URK1_1), EC 2.7.1.48
   GTP_C10H16N5O14P3 + uridine_C9H12N2O6 -> GDP_C10H15N5O11P2 + UMP_C9H13N2O9P  (cytosol)
   Genes: URK1

31. Uridine kinase (URK1_3), EC 2.7.1.48
   uridine_C9H12N2O6 + ATP_C10H16N5O13P3 -> UMP_C9H13N2O9P + ADP_C10H15N5O10P2  (cytosol)
   Genes: URK1

32. Cytosine deaminase (FCY1), EC 3.5.4.1
   cytosine_C4H5N3O -> uracil_C4H4N2O2 + NH3_H3N  (cytosol)
   Genes: FCY1

33. Deoxyuridine 5'-triphosphate nucleotidohydrolase (DUT1), EC 3.6.1.23
   dUTP_C9H15N2O14P3 -> diphosphate_H4O7P2 + dUMP_C9H13N2O8P  (cytosol)
   Genes: DUT1

34. Thymidine (deoxyuridine) kinase (U16_), EC 2.7.1.21
   ATP_C10H16N5O13P3 + thymidine_C10H14N2O5 -> dTMP_C10H15N2O8P + ADP_C10H15N5O10P2  (cytosol)

35. CTP synthase 2 (URA8_1), EC 6.3.4.2
   ATP_C10H16N5O13P3 + L-glutamine_C5H10N2O3 + UTP_C9H15N2O15P3 -> CTP_C9H16N3O14P3 + L-glutamate_C5H9NO4 + phosphate_H3O4P + ADP_C10H15N5O10P2  (cytosol)
   Genes: URA8